TBhypo3463_SEED_model (joshamilton/Hamilton_acI_2017): Reactions with no subsystem (part 2 of 2)
Organism: an organism or community that the file does not name
204 reactions and 164 genes.

95. 1-octadec-7-enoyl-sn-glycerol 3-phosphate O-acyltransferase (n-C18:1), EC 2.3.1.51
   1-octadec-11-enoyl-sn-glycerol 3-phosphate + Octadecenoyl-ACP => ACP + 1,2-dioctadec-11-enoyl-sn-glycerol 3-phosphate  (cytosol_0)
   Genes: TBhypo3463_CDS_1385 or TBhypo3463_CDS_2280 or TBhypo3463_CDS_2386

96. CDP-diacylglycerol synthetase (n-C18:1), EC 2.7.7.41
   1,2-dioctadec-11-enoyl-sn-glycerol 3-phosphate + CTP <=> CDP-1,2-dioctadec-11-enoylglycerol + PPi  (cytosol_0)
   Genes: TBhypo3463_CDS_1362

97. Phosphatidylglycerol synthase (n-C18:1), EC 2.7.8.5
   CDP-1,2-dioctadec-11-enoylglycerol + Glycerol-3-phosphate <=> Phosphatidylglycerophosphate dioctadec-11-enoyl + CMP  (cytosol_0)
   Genes: TBhypo3463_CDS_1667 or TBhypo3463_CDS_2420 or TBhypo3463_CDS_2437

98. 6-methyl-trans-oct-2-enoyl-ACP:NAD+ oxidoreductase (A-specific), EC 1.3.1.0
   H+ + NADH + 6-methyl-trans-oct-2-enoyl-ACP => 6-methyl-octanoyl-ACP + NAD  (cytosol_0)
   Genes: TBhypo3463_CDS_2368

99. 6-methyl-octanoyl-ACP:malonyl-[acyl-carrier-protein] C-acyltransferase (decarboxylating), EC 2.3.1.0
   H+ + 6-methyl-octanoyl-ACP + Malonyl-acyl-carrierprotein- => ACP + CO2 + 8-methyl-3-oxo-decanoyl-ACP  (cytosol_0)
   Genes: TBhypo3463_CDS_1833 and TBhypo3463_CDS_1831

100. 8-methyl-3-oxo-decanoyl-ACP:NADP+ oxidoreductase, EC 1.1.1.0
   H+ + 8-methyl-3-oxo-decanoyl-ACP + NADPH <=> NADP + 8-methyl-3-hydroxy-decanoyl-ACP  (cytosol_0)
   Genes: TBhypo3463_CDS_2411 or TBhypo3463_CDS_2367

101. anteisopentadecanoyl-lipoteichoic acid synthesis (n=24), linked, glucose substituted, EC 2.4.1.52
   Anteisopentadecanoyllipoteichoic acid (n=24), linked, unsubstituted + 24 UDP-glucose <=> 24 UDP + Anteisopentadecanoyllipoteichoic acid (n=24), linked, glucose substituted  (cytosol_0)
   Genes: TBhypo3463_CDS_1652

102. succinate dehyrdogenase
   Ubiquinone-8 + FADH2 => FAD + Ubiquinol-8  (cytosol_0)
   Genes: TBhypo3463_CDS_1639 and TBhypo3463_CDS_1640

103. 1-tetradecanoyl-sn-glycerol 3-phosphate O-acyltransferase (n-C12:0), EC 2.3.1.51
   1-dodecanoyl-sn-glycerol 3-phosphate + Dodecanoyl-ACP => 1,2-didodecanoyl-sn-glycerol 3-phosphate + ACP  (cytosol_0)
   Genes: TBhypo3463_CDS_1385 or TBhypo3463_CDS_2280 or TBhypo3463_CDS_2386

104. CDP-diacylglycerol synthetase (n-C12:0), EC 2.7.7.41
   1,2-didodecanoyl-sn-glycerol 3-phosphate + CTP <=> PPi + CDP-1,2-didodecanoylglycerol  (cytosol_0)
   Genes: TBhypo3463_CDS_1362

105. Phosphatidylglycerol synthase (n-C12:0), EC 2.7.8.5
   Glycerol-3-phosphate + CDP-1,2-didodecanoylglycerol <=> Phosphatidylglycerophosphate didodecanoyl + CMP  (cytosol_0)
   Genes: TBhypo3463_CDS_1667 or TBhypo3463_CDS_2420 or TBhypo3463_CDS_2437

106. 10-methyl-trans-dodec-2-enoyl-ACP:NAD+ oxidoreductase (A-specific), EC 1.3.1.0
   H+ + NADH + 10-methyl-trans-dodec-2-enoyl-ACP => 10-methyl-dodecanoyl-ACP + NAD  (cytosol_0)
   Genes: TBhypo3463_CDS_2368

107. 10-methyl-dodecanoyl-ACP:malonyl-[acyl-carrier-protein] C-acyltransferase (decarboxylating), EC 2.3.1.0
   10-methyl-dodecanoyl-ACP + H+ + Malonyl-acyl-carrierprotein- => ACP + CO2 + 12-methyl-3-oxo-tetra-decanoyl-ACP  (cytosol_0)
   Genes: TBhypo3463_CDS_1833 and TBhypo3463_CDS_1831

108. 12-methyl-3-oxo-tetra-decanoyl-ACP:NADP+ oxidoreductase, EC 1.1.1.0
   H+ + 12-methyl-3-oxo-tetra-decanoyl-ACP + NADPH <=> 12-methyl-3-hydroxy-tetra-decanoyl-ACP + NADP  (cytosol_0)
   Genes: TBhypo3463_CDS_2411 or TBhypo3463_CDS_2367

109. 2-Acetolactate methylmutase, EC 5.4.99.3
   ALCTT <=> 2-Oxo-3-hydroxyisovalerate  (cytosol_0)
   Genes: TBhypo3463_CDS_1352

110. PPTT, EC 2.5.1.33
   pendp + Isopentenyldiphosphate => all-trans-Hexaprenyl diphosphate + PPi  (cytosol_0)
   Genes: TBhypo3463_CDS_1788

111. trans-hexaprenyltranstransferase, EC 2.5.1.30
   all-trans-Hexaprenyl diphosphate + Isopentenyldiphosphate => all-trans-Heptaprenyl diphosphate + PPi  (cytosol_0)
   Genes: TBhypo3463_CDS_1788

112. rxn12008, EC 2.5.1.-
   Isopentenyldiphosphate + all-trans-Heptaprenyl diphosphate => Farnesylfarnesylgeraniol + PPi  (cytosol_0)
   Genes: TBhypo3463_CDS_1788

113. (E)-octaprenyl-diphosphate:isopentenyl-diphosphate, EC 2.5.1.11
   Isopentenyldiphosphate + Farnesylfarnesylgeraniol => PPi + Solanesyl diphosphate  (cytosol_0)
   Genes: TBhypo3463_CDS_1788

114. palmitoyl-1-acylglycerol-3-phosphate O-acyltransferase, EC 2.3.1.51
   Palmitoyl-CoA + 1-hexadecanoyl-sn-glycerol 3-phosphate => 1,2-dihexadecanoyl-sn-glycerol 3-phosphate + CoA  (cytosol_0)
   Genes: TBhypo3463_CDS_1385 or TBhypo3463_CDS_2280 or TBhypo3463_CDS_2386

115. CDP-diacylglycerol synthetase (n-C16:0), EC 2.7.7.41
   1,2-dihexadecanoyl-sn-glycerol 3-phosphate + CTP <=> PPi + CDP-1,2-dihexadecanoylglycerol  (cytosol_0)
   Genes: TBhypo3463_CDS_1362

116. Phosphatidylglycerol synthase (n-C16:0), EC 2.7.8.5
   Glycerol-3-phosphate + CDP-1,2-dihexadecanoylglycerol <=> Phosphatidylglycerophosphate dihexadecanoyl + CMP  (cytosol_0)
   Genes: TBhypo3463_CDS_1667 or TBhypo3463_CDS_2420 or TBhypo3463_CDS_2437

117. isohexadecanoyl-lipoteichoic acid synthesis (n=24), linked, N-acetylglucosamine substituted, EC 2.7.8.-
   Isohexadecanoyllipoteichoic acid (n=24), linked, unsubstituted + 24 UDP-N-acetylglucosamine <=> 24 UDP + Isohexadecanoyllipoteichoic acid (n=24), linked, N-acetyl-D-glucosamine  (cytosol_0)
   Genes: TBhypo3463_CDS_2391 or TBhypo3463_CDS_2113

118. stearoyl-lipoteichoic acid synthesis (n=24), linked, N-acetylglucosamine substituted, EC 2.7.8.-
   Stearoyllipoteichoic acid (n=24), linked, unsubstituted + 24 UDP-N-acetylglucosamine <=> 24 UDP + Stearoyllipoteichoic acid (n=24), linked, N-acetyl-D-glucosamine  (cytosol_0)
   Genes: TBhypo3463_CDS_2391 or TBhypo3463_CDS_2113

119. FACOAL160(ISO), EC 6.2.1.3
   H+ + ATP + fa6 + CoA => AMP + PPi + fa6coa  (cytosol_0)
   Genes: TBhypo3463_CDS_1649

120. palmitoyl-lipoteichoic acid synthesis (n=24), linked, glucose substituted, EC 2.4.1.52
   Palmitoyllipoteichoic acid (n=24), linked, unsubstituted + 24 UDP-glucose <=> 24 UDP + Palmitoyllipoteichoic acid (n=24), linked, glucose substituted  (cytosol_0)
   Genes: TBhypo3463_CDS_1652

121. 7-methyl-trans-oct-2-enoyl-ACP:NAD+ oxidoreductase (A-specific), EC 1.3.1.0
   7-methyl-trans-oct-2-enoyl-ACP + H+ + NADH => NAD + 7-methyl-octanoyl-ACP  (cytosol_0)
   Genes: TBhypo3463_CDS_2368

122. 7-methyl-octanoyl-ACP:malonyl-[acyl-carrier-protein] C-acyltransferase (decarboxylating), EC 2.3.1.0
   H+ + Malonyl-acyl-carrierprotein- + 7-methyl-octanoyl-ACP => 9-methyl-3-oxo-decanoyl-ACP + ACP + CO2  (cytosol_0)
   Genes: TBhypo3463_CDS_1833 and TBhypo3463_CDS_1831

123. 9-methyl-3-oxo-decanoyl-ACP:NADP+ oxidoreductase, EC 1.1.1.0
   9-methyl-3-oxo-decanoyl-ACP + H+ + NADPH <=> NADP + 9-methyl-3-hydroxy-decanoyl-ACP  (cytosol_0)
   Genes: TBhypo3463_CDS_2411 or TBhypo3463_CDS_2367

124. 15-methyl-trans-hexa-dec-2-enoyl-ACP:NAD+ oxidoreductase (A-specific), EC 1.3.1.0
   H+ + NADH + 15-methyl-trans-hexa-dec-2-enoyl-ACP => NAD + 15-methyl-hexa-decanoyl-ACP  (cytosol_0)
   Genes: TBhypo3463_CDS_2368

125. hydrogen peroxide reductase (thioredoxin), EC 1.11.1.-
   trdrd + H2O2 => trdox + 2 H2O  (cytosol_0)
   Genes: TBhypo3463_CDS_2478

126. 4-methyl-trans-hex-2-enoyl-ACP:NAD+ oxidoreductase (A-specific), EC 1.3.1.0
   H+ + 4-methyl-trans-hex-2-enoyl-ACP + NADH => NAD + 4-methyl-hexanoyl-ACP  (cytosol_0)
   Genes: TBhypo3463_CDS_2368

127. 4-methyl-hexanoyl-ACP:malonyl-[acyl-carrier-protein] C-acyltransferase (decarboxylating), EC 2.3.1.0
   H+ + Malonyl-acyl-carrierprotein- + 4-methyl-hexanoyl-ACP => ACP + CO2 + 6-methyl-3-oxo-octanoyl-ACP  (cytosol_0)
   Genes: TBhypo3463_CDS_1833 and TBhypo3463_CDS_1831

128. 6-methyl-3-oxo-octanoyl-ACP:NADP+ oxidoreductase, EC 1.1.1.0
   H+ + 6-methyl-3-oxo-octanoyl-ACP + NADPH <=> 6-methyl-3-hydroxy-octanoyl-ACP + NADP  (cytosol_0)
   Genes: TBhypo3463_CDS_2411 or TBhypo3463_CDS_2367

129. isohexadecanoyl-lipoteichoic acid synthesis (n=24), linked, glucose substituted, EC 2.4.1.52
   Isohexadecanoyllipoteichoic acid (n=24), linked, unsubstituted + 24 UDP-glucose <=> 24 UDP + Isohexadecanoyllipoteichoic acid (n=24), linked, glucose substituted  (cytosol_0)
   Genes: TBhypo3463_CDS_1652

130. isotetradecanoyl-lipoteichoic acid synthesis (n=24), linked, glucose substituted, EC 2.4.1.52
   Isotetradecanoyllipoteichoic acid (n=24), linked, unsubstituted + 24 UDP-glucose <=> Isotetradecanoyllipoteichoic acid (n=24), linked, glucose substituted + 24 UDP  (cytosol_0)
   Genes: TBhypo3463_CDS_1652

131. RNA transcription
   => RNA transcription  (cytosol_0)
   Genes: unknown genes and TBhypo3463_CDS_1618 and unknown gene and TBhypo3463_CDS_1458 and unknown genes and TBhypo3463_CDS_2241 and TBhypo3463_CDS_2463 and unknown gene and TBhypo3463_CDS_966 and TBhypo3463_CDS_2464 and unknown gene

132. 1-hexadecanoyl-sn-glycerol 3-phosphate O-acyltransferase (n-C16:0), EC 2.3.1.51
   1-hexadecanoyl-sn-glycerol 3-phosphate + Palmitoyl-ACP => ACP + 1,2-dihexadecanoyl-sn-glycerol 3-phosphate  (cytosol_0)
   Genes: TBhypo3463_CDS_1385 or TBhypo3463_CDS_2280 or TBhypo3463_CDS_2386

133. 12-methyl-trans-tridec-2-enoyl-ACP:NAD+ oxidoreductase (A-specific), EC 1.3.1.0
   H+ + NADH + 12-methyl-trans-tridec-2-enoyl-ACP => 12-methyl-tridecanoyl-ACP + NAD  (cytosol_0)
   Genes: TBhypo3463_CDS_2368

134. 12-methyl-tridecanoyl-ACP:malonyl-[acyl-carrier-protein] C-acyltransferase (decarboxylating), EC 2.3.1.0
   H+ + 12-methyl-tridecanoyl-ACP + Malonyl-acyl-carrierprotein- => ACP + CO2 + 14-methyl-3-oxo-pentadecanoyl-ACP  (cytosol_0)
   Genes: TBhypo3463_CDS_1833 and TBhypo3463_CDS_1831

135. 14-methyl-3-oxo-pentadecanoyl-ACP:NADP+ oxidoreductase, EC 1.1.1.0
   H+ + 14-methyl-3-oxo-pentadecanoyl-ACP + NADPH <=> NADP + 14-methyl-3-hydroxy-pentadecanoyl-ACP  (cytosol_0)
   Genes: TBhypo3463_CDS_2411 or TBhypo3463_CDS_2367

136. FACOAL170(ISO), EC 6.2.1.3
   H+ + ATP + CoA + fa11 => AMP + fa11coa + PPi  (cytosol_0)
   Genes: TBhypo3463_CDS_1649

137. 9-methyl-trans-dec-2-enoyl-ACP:NAD+ oxidoreductase (A-specific), EC 1.3.1.0
   H+ + NADH + 9-methyl-trans-dec-2-enoyl-ACP => 9-methyl-decanoyl-ACP + NAD  (cytosol_0)
   Genes: TBhypo3463_CDS_2368

138. 9-methyl-decanoyl-ACP:malonyl-[acyl-carrier-protein] C-acyltransferase (decarboxylating), EC 2.3.1.0
   9-methyl-decanoyl-ACP + H+ + Malonyl-acyl-carrierprotein- => ACP + CO2 + 11-methyl-3-oxo-dodecanoyl-ACP  (cytosol_0)
   Genes: TBhypo3463_CDS_1833 and TBhypo3463_CDS_1831

139. 11-methyl-3-oxo-dodecanoyl-ACP:NADP+ oxidoreductase, EC 1.1.1.0
   H+ + 11-methyl-3-oxo-dodecanoyl-ACP + NADPH <=> 11-methyl-3-hydroxy-dodecanoyl-ACP + NADP  (cytosol_0)
   Genes: TBhypo3463_CDS_2411 or TBhypo3463_CDS_2367

140. L-Lactate dehydrogenase (ubiquinone), EC 1.1.2.3
   Ubiquinone-8 + L-Lactate => Ubiquinol-8 + Pyruvate  (cytosol_0)
   Genes: TBhypo3463_CDS_1279

141. 2-Acetolactate pyruvate-lyase (carboxylating), EC 2.2.1.6
   ALCTT + TPP <=> 2-Hydroxyethyl-ThPP + Pyruvate  (cytosol_0)
   Genes: (TBhypo3463_CDS_1313 or TBhypo3463_CDS_1350) and TBhypo3463_CDS_1351

142. (S)-2-Aceto-2-hydroxybutanoate pyruvate-lyase (carboxylating), EC 2.2.1.6
   2-Hydroxyethyl-ThPP + 2-Oxobutyrate <=> 2-Aceto-2-hydroxybutanoate + TPP  (cytosol_0)
   Genes: (TBhypo3463_CDS_1313 or TBhypo3463_CDS_1350) and TBhypo3463_CDS_1351

143. myristoyl-lipoteichoic acid synthesis (n=24), linked, glucose substituted, EC 2.4.1.52
   Myristoyllipoteichoic acid (n=24), linked, unsubstituted + 24 UDP-glucose <=> Myristoyllipoteichoic acid (n=24), linked, glucose substituted + 24 UDP  (cytosol_0)
   Genes: TBhypo3463_CDS_1652

144. Cystathionine L-homocysteine-lyase (deaminating), EC 4.4.1.8
   H2O + Cystathionine => Pyruvate + NH3 + Homocysteine  (cytosol_0)
   Genes: TBhypo3463_CDS_1924

145. 4-methyl-trans-pent-2-enoyl-ACP:NAD+ oxidoreductase (A-specific), EC 1.3.1.0
   H+ + NADH + 4-methyl-trans-pent-2-enoyl-ACP => NAD + 4-methyl-pentanoyl-ACP  (cytosol_0)
   Genes: TBhypo3463_CDS_2368

146. 4-methyl-pentanoyl-ACP:malonyl-[acyl-carrier-protein] C-acyltransferase (decarboxylating), EC 2.3.1.0
   H+ + Malonyl-acyl-carrierprotein- + 4-methyl-pentanoyl-ACP => 6-methyl-3-oxo-heptanoyl-ACP + ACP + CO2  (cytosol_0)
   Genes: TBhypo3463_CDS_1833 and TBhypo3463_CDS_1831

147. 6-methyl-3-oxo-heptanoyl-ACP:NADP+ oxidoreductase, EC 1.1.1.0
   6-methyl-3-oxo-heptanoyl-ACP + H+ + NADPH <=> NADP + 6-methyl-3-hydroxy-heptanoyl-ACP  (cytosol_0)
   Genes: TBhypo3463_CDS_2411 or TBhypo3463_CDS_2367

148. FACOAL140(ISO), EC 6.2.1.3
   H+ + ATP + fa1 + CoA => AMP + PPi + fa1coa  (cytosol_0)
   Genes: TBhypo3463_CDS_1649

149. 6-methyl-trans-hept-2-enoyl-ACP:NAD+ oxidoreductase (A-specific), EC 1.3.1.0
   H+ + 6-methyl-trans-hept-2-enoyl-ACP + NADH => NAD + 6-methyl-heptanoyl-ACP  (cytosol_0)
   Genes: TBhypo3463_CDS_2368

150. 6-methyl-heptanoyl-ACP:malonyl-[acyl-carrier-protein] C-acyltransferase (decarboxylating), EC 2.3.1.0
   H+ + Malonyl-acyl-carrierprotein- + 6-methyl-heptanoyl-ACP => 8-methyl-3-oxo-nonanoyl-ACP + ACP + CO2  (cytosol_0)
   Genes: TBhypo3463_CDS_1833 and TBhypo3463_CDS_1831

151. 8-methyl-3-oxo-nonanoyl-ACP:NADP+ oxidoreductase, EC 1.1.1.0
   8-methyl-3-oxo-nonanoyl-ACP + H+ + NADPH <=> 8-methyl-3-hydroxy-nonanoyl-ACP + NADP  (cytosol_0)
   Genes: TBhypo3463_CDS_2411 or TBhypo3463_CDS_2367

152. 8-methyl-trans-dec-2-enoyl-ACP:NAD+ oxidoreductase (A-specific), EC 1.3.1.0
   8-methyl-trans-dec-2-enoyl-ACP + H+ + NADH => 8-methyl-decanoyl-ACP + NAD  (cytosol_0)
   Genes: TBhypo3463_CDS_2368

153. 8-methyl-decanoyl-ACP:malonyl-[acyl-carrier-protein] C-acyltransferase (decarboxylating), EC 2.3.1.0
   8-methyl-decanoyl-ACP + H+ + Malonyl-acyl-carrierprotein- => ACP + CO2 + 10-methyl-3-oxo-dodecanoyl-ACP  (cytosol_0)
   Genes: TBhypo3463_CDS_1833 and TBhypo3463_CDS_1831

154. 10-methyl-3-oxo-dodecanoyl-ACP:NADP+ oxidoreductase, EC 1.1.1.0
   H+ + 10-methyl-3-oxo-dodecanoyl-ACP + NADPH <=> 10-methyl-3-hydroxy-dodecanoyl-ACP + NADP  (cytosol_0)
   Genes: TBhypo3463_CDS_2411 or TBhypo3463_CDS_2367

155. alpha-N-arabinofuranosidase, EC 3.2.1.55
   2 H2O + Arabinan => 3 L-Arabinose  (cytosol_0)
   Genes: TBhypo3463_CDS_2044

156. MECDPDH
   H+ + 2-C-methyl-D-erythritol2-4-cyclodiphosphate + NADH => H2O + NAD + 1-Hydroxy-2-methyl-2-butenyl 4-diphosphate  (cytosol_0)
   Genes: TBhypo3463_CDS_1934

157. stearoyl-lipoteichoic acid synthesis (n=24), linked, glucose substituted, EC 2.4.1.52
   Stearoyllipoteichoic acid (n=24), linked, unsubstituted + 24 UDP-glucose <=> 24 UDP + Stearoyllipoteichoic acid (n=24), linked, glucose substituted  (cytosol_0)
   Genes: TBhypo3463_CDS_1652

158. guanylate kinase (GMP:dATP), EC 2.7.4.8
   GMP + dATP <=> dADP + GDP  (cytosol_0)
   Genes: TBhypo3463_CDS_2286

159. FACOAL150(anteiso), EC 6.2.1.3
   H+ + ATP + fa4 + CoA => AMP + fa4coa + PPi  (cytosol_0)
   Genes: TBhypo3463_CDS_1649

160. palmitoyl-lipoteichoic acid synthesis (n=24), linked, N-acetylglucosamine substituted, EC 2.7.8.-
   Palmitoyllipoteichoic acid (n=24), linked, unsubstituted + 24 UDP-N-acetylglucosamine <=> 24 UDP + Palmitoyllipoteichoic acid (n=24), linked, N-acetyl-D-glucosamine  (cytosol_0)
   Genes: TBhypo3463_CDS_2391 or TBhypo3463_CDS_2113

161. 1-hexadec-7-enoyl-sn-glycerol 3-phosphate O-acyltransferase (n-C16:1), EC 2.3.1.51
   Hexadecenoyl-ACP + 1-hexadec-9-enoyl-sn-glycerol 3-phosphate => ACP + 1,2-dihexadec-9-enoyl-sn-glycerol 3-phosphate  (cytosol_0)
   Genes: TBhypo3463_CDS_1385 or TBhypo3463_CDS_2280 or TBhypo3463_CDS_2386

162. CDP-diacylglycerol synthetase (n-C16:1), EC 2.7.7.41
   1,2-dihexadec-9-enoyl-sn-glycerol 3-phosphate + CTP <=> PPi + CDP-1,2-dihexadec-9-enoylglycerol  (cytosol_0)
   Genes: TBhypo3463_CDS_1362

163. Phosphatidylglycerol synthase (n-C16:1), EC 2.7.8.5
   Glycerol-3-phosphate + CDP-1,2-dihexadec-9-enoylglycerol <=> Phosphatidylglycerophosphate dihexadec-9-enoyl + CMP  (cytosol_0)
   Genes: TBhypo3463_CDS_1667 or TBhypo3463_CDS_2420 or TBhypo3463_CDS_2437

164. adenylate kinase (Inorganic triphosphate), EC 2.7.4.3
   H+ + AMP + Triphosphate <=> PPi + ADP  (cytosol_0)
   Genes: TBhypo3463_CDS_1322

165. Ferredoxin:NADP+ oxidoreductase, EC 1.18.1.2
   H+ + NADP + Reducedferredoxin <=> Oxidizedferredoxin + NADPH  (cytosol_0)
   Genes: TBhypo3463_CDS_1268 or TBhypo3463_CDS_2499

166. isotetradecanoyl-lipoteichoic acid synthesis (n=24), linked, N-acetylglucosamine substituted, EC 2.7.8.-
   Isotetradecanoyllipoteichoic acid (n=24), linked, unsubstituted + 24 UDP-N-acetylglucosamine <=> 24 UDP + Isotetradecanoyllipoteichoic acid (n=24), linked, N-acetyl-D-glucosamine  (cytosol_0)
   Genes: TBhypo3463_CDS_2391 or TBhypo3463_CDS_2113

167. 1L-myo-Inositol-1-phosphate lyase (isomerizing), EC 5.5.1.4
   Inositol 1-phosphate <=> D-glucose-6-phosphate  (cytosol_0)
   Genes: TBhypo3463_CDS_2276

168. FACOAL170(anteiso), EC 6.2.1.3
   H+ + ATP + fa12 + CoA => fa12coa + AMP + PPi  (cytosol_0)
   Genes: TBhypo3463_CDS_1649

169. 5-methyl-trans-hex-2-enoyl-ACP:NAD+ oxidoreductase (A-specific), EC 1.3.1.0
   H+ + NADH + 5-methyl-trans-hex-2-enoyl-ACP => 5-methyl-hexanoyl-ACP + NAD  (cytosol_0)
   Genes: TBhypo3463_CDS_2368

170. 5-methyl-hexanoyl-ACP:malonyl-[acyl-carrier-protein] C-acyltransferase (decarboxylating), EC 2.3.1.0
   H+ + 5-methyl-hexanoyl-ACP + Malonyl-acyl-carrierprotein- => ACP + CO2 + 7-methyl-3-oxo-octanoyl-ACP  (cytosol_0)
   Genes: TBhypo3463_CDS_1833 and TBhypo3463_CDS_1831

171. 7-methyl-3-oxo-octanoyl-ACP:NADP+ oxidoreductase, EC 1.1.1.0
   H+ + 7-methyl-3-oxo-octanoyl-ACP + NADPH <=> NADP + 7-methyl-3-hydroxy-octanoyl-ACP  (cytosol_0)
   Genes: TBhypo3463_CDS_2411 or TBhypo3463_CDS_2367

172. 1-octadecanoyl-sn-glycerol 3-phosphate O-acyltransferase (n-C18:0), EC 2.3.1.51
   Octadecanoyl-ACP + 1-octadecanoyl-sn-glycerol 3-phosphate => ACP + 1,2-dioctadecanoyl-sn-glycerol 3-phosphate  (cytosol_0)
   Genes: TBhypo3463_CDS_1385 or TBhypo3463_CDS_2280 or TBhypo3463_CDS_2386

173. isoheptadecanoyl-lipoteichoic acid synthesis (n=24), linked, N-acetylglucosamine substituted, EC 2.7.8.-
   Isoheptadecanoyllipoteichoic acid (n=24), linked, unsubstituted + 24 UDP-N-acetylglucosamine <=> Isoheptadecanoyllipoteichoic acid (n=24), linked, N-acetyl-D-glucosamine + 24 UDP  (cytosol_0)
   Genes: TBhypo3463_CDS_2391 or TBhypo3463_CDS_2113

174. 11-methyl-trans-dodec-2-enoyl-ACP:NAD+ oxidoreductase (A-specific), EC 1.3.1.0
   H+ + NADH + 11-methyl-trans-dodec-2-enoyl-ACP => NAD + 11-methyl-dodecanoyl-ACP  (cytosol_0)
   Genes: TBhypo3463_CDS_2368

175. 11-methyl-dodecanoyl-ACP:malonyl-[acyl-carrier-protein] C-acyltransferase (decarboxylating), EC 2.3.1.0
   H+ + Malonyl-acyl-carrierprotein- + 11-methyl-dodecanoyl-ACP => 13-methyl-3-oxo-tetra-decanoyl-ACP + ACP + CO2  (cytosol_0)
   Genes: TBhypo3463_CDS_1833 and TBhypo3463_CDS_1831

176. 13-methyl-3-oxo-tetra-decanoyl-ACP:NADP+ oxidoreductase, EC 1.1.1.0
   13-methyl-3-oxo-tetra-decanoyl-ACP + H+ + NADPH <=> NADP + 13-methyl-3-hydroxy-tetra-decanoyl-ACP  (cytosol_0)
   Genes: TBhypo3463_CDS_2411 or TBhypo3463_CDS_2367

177. Undecaprenyl-diphospho-N-acetylmuramoyl-(N-acetylglucosamine)-, EC 6.3.1.2
   ATP + NH3 + Undecaprenyl-diphospho-N-acetylmuramoyl-(N-acetylglucosamine)-L-alanyl-D-glutamyl-L-lysyl-D-alanyl-D-alanine => H+ + Phosphate + Undecaprenyl-diphospho-N-acetylmuramoyl-(N-acetylglucosamine)-L-alanyl-D-glutaminyl-L-lysyl-D-alanyl-D-alanine + ADP  (cytosol_0)
   Genes: TBhypo3463_CDS_2389

178. aldehyde dehydrogenase (aminoacetaldehyde, NAD)
   H2O + NAD + Aminoacetaldehyde => 2 H+ + NADH + Glycine  (cytosol_0)
   Genes: TBhypo3463_CDS_1890 or TBhypo3463_CDS_1918 or TBhypo3463_CDS_1889

179. aminopeptidase
   gly-pro-L + H2O => H+ + L-Proline + Glycine  (cytosol_0)
   Genes: TBhypo3463_CDS_2070 or TBhypo3463_CDS_1440 or TBhypo3463_CDS_1321 or (TBhypo3463_CDS_1983 or TBhypo3463_CDS_1822)

180. aminopeptidase, EC 3.4.13.18
   H2O + Ala-Leu => L-Leucine + L-Alanine  (cytosol_0)
   Genes: TBhypo3463_CDS_2070 or TBhypo3463_CDS_1440 or TBhypo3463_CDS_1321 or (TBhypo3463_CDS_1983 or TBhypo3463_CDS_1822)

181. 8-methyl-trans-non-2-enoyl-ACP:NAD+ oxidoreductase (A-specific), EC 1.3.1.0
   8-methyl-trans-non-2-enoyl-ACP + H+ + NADH => 8-methyl-nonanoyl-ACP + NAD  (cytosol_0)
   Genes: TBhypo3463_CDS_2368

182. 8-methyl-nonanoyl-ACP:malonyl-[acyl-carrier-protein] C-acyltransferase (decarboxylating), EC 2.3.1.0
   8-methyl-nonanoyl-ACP + H+ + Malonyl-acyl-carrierprotein- => ACP + 10-methyl-3-oxo-undecanoyl-ACP + CO2  (cytosol_0)
   Genes: TBhypo3463_CDS_1833 and TBhypo3463_CDS_1831

183. 10-methyl-3-oxo-undecanoyl-ACP:NADP+ oxidoreductase, EC 1.1.1.0
   H+ + 10-methyl-3-oxo-undecanoyl-ACP + NADPH <=> NADP + 10-methyl-3-hydroxy-undecanoyl-ACP  (cytosol_0)
   Genes: TBhypo3463_CDS_2411 or TBhypo3463_CDS_2367

184. 14-methyl-trans-hexa-dec-2-enoyl-ACP:NAD+ oxidoreductase (A-specific), EC 1.3.1.0
   14-methyl-trans-hexa-dec-2-enoyl-ACP + H+ + NADH => 14-methyl-hexa-decanoyl-ACP + NAD  (cytosol_0)
   Genes: TBhypo3463_CDS_2368

185. 1-tetradec-7-enoyl-sn-glycerol 3-phosphate O-acyltransferase (n-C14:1), EC 2.3.1.51
   Tetradecenoyl-ACP + 1-tetradec-7-enoyl-sn-glycerol 3-phosphate => ACP + 1,2-ditetradec-7-enoyl-sn-glycerol 3-phosphate  (cytosol_0)
   Genes: TBhypo3463_CDS_1385 or TBhypo3463_CDS_2280 or TBhypo3463_CDS_2386

186. CDP-diacylglycerol synthetase (n-C14:1), EC 2.7.7.41
   1,2-ditetradec-7-enoyl-sn-glycerol 3-phosphate + CTP <=> PPi + CDP-1,2-ditetradec-7-enoylglycerol  (cytosol_0)
   Genes: TBhypo3463_CDS_1362

187. Phosphatidylglycerol synthase (n-C14:1), EC 2.7.8.5
   Glycerol-3-phosphate + CDP-1,2-ditetradec-7-enoylglycerol <=> Phosphatidylglycerophosphate ditetradec-7-enoyl + CMP  (cytosol_0)
   Genes: TBhypo3463_CDS_1667 or TBhypo3463_CDS_2420 or TBhypo3463_CDS_2437

188. fatty-acid--CoA ligase (octadecenoate), EC 6.2.1.3
   octadecenoate + H+ + ATP + CoA => AMP + Octadecenoyl-CoA + PPi  (cytosol_0)
   Genes: TBhypo3463_CDS_1649

189. anteisopentadecanoyl-lipoteichoic acid synthesis (n=24), linked, N-acetylglucosamine substituted, EC 2.7.8.-
   Anteisopentadecanoyllipoteichoic acid (n=24), linked, unsubstituted + 24 UDP-N-acetylglucosamine <=> 24 UDP + Anteisopentadecanoyllipoteichoic acid (n=24), linked, N-acetyl-D-glucosamine  (cytosol_0)
   Genes: TBhypo3463_CDS_2391 or TBhypo3463_CDS_2113

190. fumarate reductase, EC 1.3.99.1
   Fumarate + 2-Demethylmenaquinol 8 <=> Succinate + 2-Demethylmenaquinone 8  (cytosol_0)
   Genes: (TBhypo3463_CDS_1639 and TBhypo3463_CDS_1640) or TBhypo3463_CDS_1640

191. fumarate reductase, EC 1.3.99.1
   Fumarate + Menaquinol 8 <=> Succinate + Menaquinone 8  (cytosol_0)
   Genes: (TBhypo3463_CDS_1639 and TBhypo3463_CDS_1640) or TBhypo3463_CDS_1640

192. L-Lactate dehydrogenase (menaquinone), EC 1.1.2.3
   L-Lactate + Menaquinone 8 => Pyruvate + Menaquinol 8  (cytosol_0)
   Genes: TBhypo3463_CDS_1279

193. dihydroorotic acid (menaquinone-8), EC 1.3.3.1
   S-Dihydroorotate + Menaquinone 8 => Orotate + Menaquinol 8  (cytosol_0)
   Genes: TBhypo3463_CDS_2289 and TBhypo3463_CDS_2288

194. 14-methyl-trans-pentadec-2-enoyl-ACP:NAD+ oxidoreductase (A-specific), EC 1.3.1.0
   14-methyl-trans-pentadec-2-enoyl-ACP + H+ + NADH => 14-methyl-pentadecanoyl-ACP + NAD  (cytosol_0)
   Genes: TBhypo3463_CDS_2368

195. 1-tetradecanoyl-sn-glycerol 3-phosphate O-acyltransferase (n-C14:0), EC 2.3.1.51
   1-tetradecanoyl-sn-glycerol 3-phosphate + Myristoyl-ACP => 1,2-ditetradecanoyl-sn-glycerol 3-phosphate + ACP  (cytosol_0)
   Genes: TBhypo3463_CDS_1385 or TBhypo3463_CDS_2280 or TBhypo3463_CDS_2386

196. fatty-acid--CoA ligase (hexadecenoate), peroxisomal, EC 6.2.1.3
   H+ + ATP + hexadecenoate + CoA => Hexadecenoyl-CoA + AMP + PPi  (cytosol_0)
   Genes: TBhypo3463_CDS_1649

197. isoheptadecanoyl-lipoteichoic acid synthesis (n=24), linked, glucose substituted, EC 2.4.1.52
   Isoheptadecanoyllipoteichoic acid (n=24), linked, unsubstituted + 24 UDP-glucose <=> 24 UDP + Isoheptadecanoyllipoteichoic acid (n=24), linked, glucose substituted  (cytosol_0)
   Genes: TBhypo3463_CDS_1652

198. isopentadecanoyl-lipoteichoic acid synthesis (n=24), linked, N-acetylglucosamine substituted, EC 2.7.8.-
   Isopentadecanoyllipoteichoic acid (n=24), linked, unsubstituted + 24 UDP-N-acetylglucosamine <=> Isopentadecanoyllipoteichoic acid (n=24), linked, N-acetyl-D-glucosamine + 24 UDP  (cytosol_0)
   Genes: TBhypo3463_CDS_2391 or TBhypo3463_CDS_2113

199. O-Succinylbenzoyl-CoA 1,4-dihydroxy-2-naphthoate-lyase, EC 4.1.3.36
   Succinylbenzoyl-CoA => 1-4-Dihydroxy-2-naphthoate + CoA  (cytosol_0)
   Genes: TBhypo3463_CDS_1782

200. rxn04132
   H2O + 5-Hydroxyisourate => CO2 + (R)-Allantoin  (cytosol_0)
   Genes: unknown gene

201. rxn04133
   H2O + 5-Hydroxyisourate => Allantoin + CO2  (cytosol_0)
   Genes: unknown gene

202. EX H
   H+ <=> H_b  (extracellular_0)

203. Acetyl-CoA:carbon-dioxide ligase (ADP-forming), EC 6.4.1.2
   Carboxybiotin-carboxyl-carrier protein + Acetyl-CoA => Holo-[carboxylase] + Malonyl-CoA  (cytosol_0)
   Genes: (TBhypo3463_CDS_1699 or TBhypo3463_CDS_1506) and (TBhypo3463_CDS_1699 or TBhypo3463_CDS_1506)

204. biotin-carboxyl-carrier-protein:carbon-dioxide ligase (ADP-forming), EC 6.3.4.14
   ATP + Holo-[carboxylase] + H2CO3 <=> H+ + Phosphate + Carboxybiotin-carboxyl-carrier protein + ADP  (cytosol_0)
   Genes: TBhypo3463_CDS_1702 and TBhypo3463_CDS_1702 and unknown genes